pathway_annotated_M_model (cdalldorf/coralme): Glycine and Serine Metabolism
Organism: an organism or community that the file does not name
9 reactions and 14 genes.
The model file names no subsystems; reactions are grouped by the subsystem or pathway that their identifiers have in BiGG, VMH, KEGG or MetaCyc, so a group may be only a fragment of its pathway.

1. Phosphoglycerate dehydrogenase, EC 1.1.1.95
   3-Phospho-D-glycerate + NAD+ → 3-Phosphohydroxypyruvate + H+ + NADH  (cytosol)
   Genes: G_PA14_04110
   Rhea 12641, 12642; KEGG R01513; MetaNetX MNXR102527

2. Phosphoserine phosphatase (L-serine), EC 3.1.3.3
   H2O + O-Phospho-L-serine → Phosphate + L-Serine  (cytosol)
   Genes: G_PA14_65560
   Rhea 21208, 21209; KEGG R00582; MetaNetX MNXR103260

3. Glycine hydroxymethyltransferase, reversible, EC 2.1.2.1
   L-Serine + 5,6,7,8-Tetrahydrofolate ⇌ Glycine + H2O + 5,10-Methylenetetrahydrofolate  (cytosol)
   Genes: G_PA14_71460 or G_PA14_33010 or G_PA14_60890
   Rhea 15481, 15482; KEGG R00945; MetaNetX MNXR100142

4. L-serine dehydrogenase, EC 1.1.1.276, 1.1.1.313
   NADP+ + L-Serine ⇌ 2-Aminomalonate semialdehyde + H+ + NADPH  (cytosol)
   Genes: G_PA14_64840
   Rhea 21596, 21597; KEGG R06126; MetaNetX MNXR101242

5. L-serine deaminase, EC 4.3.1.15, 4.3.1.17, 4.3.1.19
   L-Serine → Ammonium + Pyruvate  (cytosol)
   Genes: G_PA14_71060 or G_PA14_33030
   Rhea 19169, 19170; KEGG R00220, R00223; MetaNetX MNXR104339

6. Sarcosine oxidase, EC 1.5.3.1
   H2O + O2 + Sarcosine → Formaldehyde + Glycine + Hydrogen peroxide  (cytosol)
   Genes: G_PA14_71470 and G_PA14_71490 and G_PA14_71500 and G_PA14_71510
   Rhea 13313, 13314; KEGG R00610; MetaNetX MNXR104272

7. D-serine deaminase, EC 4.3.1.18
   D-Serine → Ammonium + Pyruvate  (cytosol)
   Genes: G_PA14_20650
   Rhea 13977, 13978; KEGG R00221; MetaNetX MNXR104338

8. (S)-alpha-hydroxyglutarate dehydrogenase, EC 1.1.1.272, 1.1.1.399
   (S)-2-Hydroxyglutarate + NAD+ ⇌ 2-Oxoglutarate + H+ + NADH  (cytosol)
   Genes: G_PA14_04110
   MetaNetX MNXR95630

9. S-2-hydroxyglutarate oxidase
   (S)-2-Hydroxyglutarate + O2 → 2-Oxoglutarate + Hydrogen peroxide  (cytosol)
   Genes: G_PA14_67970

Genes: G_PA14_71460, G_PA14_33010, G_PA14_60890, G_PA14_64840, G_PA14_04110, G_PA14_65560, G_PA14_71470, G_PA14_71490, G_PA14_71500, G_PA14_71510, G_PA14_20650, G_PA14_71060, G_PA14_33030, G_PA14_67970